# Cornified envelope formation - Capnocytophaga sp. oral taxon 323
KEGG pathway col04382
Organism: Capnocytophaga sp. oral taxon 323 (Prokaryotes > Bacteria > Bacteroidota > Capnocytophaga)
Genes are placed on KEGG's reference pathway by orthology. The organism may not use every step.
Class: Organismal Systems > Development and regeneration

## Genes
* AM608_06195: short-chain dehydrogenase [K04708; EC 1.1.1.102]
* AM608_05740: glucosylceramidase [K01201; EC 3.2.1.45]
* AM608_01120: aminopeptidase [K01372; EC 3.4.22.40]
* AM608_05760: phenylalanine ammonia-lyase [K01745; EC 4.3.1.3]
* AM608_08145: histidine ammonia-lyase [K01745; EC 4.3.1.3]
